Biosynthesis of unsaturated fatty acids - Alteromonas mediterranea UM7
KEGG pathway amai01040
Organism: Alteromonas mediterranea UM7 (Prokaryotes > Bacteria > other Gammaproteobacteria > Alteromonas)
Genes are placed on KEGG's reference pathway by orthology. The organism may not use every step.
Class: Metabolism > Lipid metabolism

[Reactions]
- Palmitoyl-CoA => Hexadecanoic acid. Palmitoyl-CoA + H2O <=> CoA + Hexadecanoic acid (R01274, EC 3.1.2.2, 3.1.2.20, 3.1.2.-). Catalysed by acyl-CoA thioesterase I: I635_07265; acyl-CoA thioesterase II: I635_10660.
- Stearoyl-CoA => Oleoyl-CoA. Stearoyl-CoA + 2 Ferrocytochrome b5 + Oxygen + 2 H+ <=> Oleoyl-CoA + 2 Ferricytochrome b5 + 2 H2O (R02222, EC 1.14.19.1). Catalysed by stearoyl-CoA desaturase (Delta-9 desaturase): I635_16905.
- Links Stearoyl-CoA and Oleoyl-CoA. Stearoyl-CoA + NADPH + H+ + Oxygen <=> Oleoyl-CoA + NADP+ + 2 H2O (R12048, EC 1.14.19.-). Catalysed by NADPH-dependent stearoyl-CoA 9-desaturase: I635_06295; stearoyl-CoA 9-desaturase NADPH oxidoreductase: I635_06300.
- Palmitoyl-CoA => Palmitoleoyl-CoA. Palmitoyl-CoA + 2 Ferrocytochrome b5 + Oxygen + 2 H+ <=> Palmitoleoyl-CoA + 2 Ferricytochrome b5 + 2 H2O (R12173, EC 1.14.19.1). Catalysed by stearoyl-CoA desaturase (Delta-9 desaturase): I635_16905.
